Pathway: Amino sugar and nucleotide sugar metabolism - Serratia sp. Tan611
KEGG pathway sert00520
Organism: Serratia sp. Tan611 (Prokaryotes > Bacteria > Enterobacteria > Serratia)
Genes are placed on KEGG's reference pathway by orthology. The organism may not use every step.
Only part of this genome's gene assignments is listed here.
Class: Metabolism > Glycan biosynthesis and metabolism

UDP-MurNAc biosynthesis, Fru-6P => UDP-MurNAc (module M00995, complete in this genome)
1. D-Fructose 6-phosphate => D-Glucosamine 6-phosphate. L-Glutamine + D-Fructose 6-phosphate <=> L-Glutamate + D-Glucosamine 6-phosphate (R00768, EC 2.6.1.16). Catalysed by glutamine---fructose-6-phosphate transaminase (isomerizing): glmS (TAN611_4805).
2. D-Glucosamine 6-phosphate <=> alpha-D-Glucosamine 1-phosphate. alpha-D-Glucosamine 1-phosphate <=> D-Glucosamine 6-phosphate (R02060, EC 5.4.2.10). Catalysed by phosphoglucosamine mutase: glmM (TAN611_0461).
3. alpha-D-Glucosamine 1-phosphate => N-Acetyl-alpha-D-glucosamine 1-phosphate. Acetyl-CoA + alpha-D-Glucosamine 1-phosphate <=> CoA + N-Acetyl-alpha-D-glucosamine 1-phosphate (R05332, EC 2.3.1.157). Catalysed by bifunctional UDP-N-acetylglucosamine pyrophosphorylase / glucosamine-1-phosphate N-acetyltransferase: glmU (TAN611_4804).
4. N-Acetyl-alpha-D-glucosamine 1-phosphate => UDP-N-acetyl-alpha-D-glucosamine. UTP + N-Acetyl-alpha-D-glucosamine 1-phosphate <=> Diphosphate + UDP-N-acetyl-alpha-D-glucosamine (R00416, EC 2.7.7.23). Catalysed by bifunctional UDP-N-acetylglucosamine pyrophosphorylase / glucosamine-1-phosphate N-acetyltransferase: glmU.
5. UDP-N-acetyl-alpha-D-glucosamine => UDP-N-acetyl-3-(1-carboxyvinyl)-D-glucosamine. Phosphoenolpyruvate + UDP-N-acetyl-alpha-D-glucosamine <=> UDP-N-acetyl-3-(1-carboxyvinyl)-D-glucosamine + Orthophosphate (R00660, EC 2.5.1.7). Catalysed by UDP-N-acetylglucosamine 1-carboxyvinyltransferase: murA (TAN611_4282).
6. UDP-N-acetyl-3-(1-carboxyvinyl)-D-glucosamine => UDP-N-acetylmuramate. UDP-N-acetylmuramate + NAD+ <=> UDP-N-acetyl-3-(1-carboxyvinyl)-D-glucosamine + NADH + H+ (R03191, EC 1.3.1.98). Catalysed by UDP-N-acetylmuramate dehydrogenase: murB (TAN611_0240). Alternatively: UDP-N-acetylmuramate + NADP+ <=> UDP-N-acetyl-3-(1-carboxyvinyl)-D-glucosamine + NADPH + H+ (R03192, EC 1.3.1.98). Catalysed by UDP-N-acetylmuramate dehydrogenase: murB.

UDP-Glc biosynthesis, Glc => UDP-Glc (module M00549, complete in this genome)
1. alpha-D-Glucose => alpha-D-Glucose 6-phosphate. ATP + alpha-D-Glucose <=> ADP + alpha-D-Glucose 6-phosphate (R01786, EC 2.7.1.2). Catalysed by glucokinase: glk (TAN611_3393).
2. alpha-D-Glucose 6-phosphate <=> D-Glucose 1-phosphate. D-Glucose 1-phosphate <=> alpha-D-Glucose 6-phosphate (R00959, EC 5.4.2.2). Catalysed by phosphoglucomutase: pgm (TAN611_1223).
3. D-Glucose 1-phosphate <=> UDP-glucose. UTP + D-Glucose 1-phosphate <=> Diphosphate + UDP-glucose (R00289, EC 2.7.7.9). Catalysed by UTP--glucose-1-phosphate uridylyltransferase: galU (TAN611_1608), galF (TAN611_1609), galU (TAN611_1629), galU (TAN611_2638).

UDP-Gal biosynthesis, Gal => UDP-Gal (module M00554, complete in this genome)
1. alpha-D-Galactose => alpha-D-Galactose 1-phosphate. ATP + alpha-D-Galactose <=> ADP + alpha-D-Galactose 1-phosphate (R01092, EC 2.7.1.6). Catalysed by galactokinase: galK (TAN611_1275).
2. alpha-D-Galactose 1-phosphate <=> UDP-alpha-D-galactose. UDP-glucose + alpha-D-Galactose 1-phosphate <=> D-Glucose 1-phosphate + UDP-alpha-D-galactose (R00955, EC 2.7.7.12). Catalysed by UDPglucose--hexose-1-phosphate uridylyltransferase: galT (TAN611_1276).

Further reactions
1,6-Anhydro-N-acetyl-beta-muramate => N-Acetylmuramic acid 6-phosphate. ATP + 1,6-Anhydro-N-acetyl-beta-muramate + H2O <=> ADP + N-Acetylmuramic acid 6-phosphate (R12755, EC 2.7.1.170). Catalysed by anhydro-N-acetylmuramic acid kinase: anmK (TAN611_2231).
UDP-glucose => UDP-glucuronate. UDP-glucose + H2O + 2 NAD+ <=> UDP-glucuronate + 2 NADH + 2 H+ (R00286, EC 1.1.1.22). Catalysed by UDPglucose 6-dehydrogenase: udg (TAN611_2637).
N-Acetyl-D-glucosamine => N-Acetyl-D-glucosamine 6-phosphate. ATP + N-Acetyl-D-glucosamine <=> ADP + N-Acetyl-D-glucosamine 6-phosphate (R01201, EC 2.7.1.59). Catalysed by N-acetylglucosamine kinase: ycfX (TAN611_2012).
D-Fructose 6-phosphate <=> D-Mannose 6-phosphate. D-Mannose 6-phosphate <=> D-Fructose 6-phosphate (R00772, EC 5.3.1.8). Catalysed by mannose-6-phosphate isomerase: manA (TAN611_2549).
UDP-glucose <=> UDP-alpha-D-galactose (R00291, EC 5.1.3.2). Catalysed by UDP-glucose 4-epimerase: galE (TAN611_1628), galE (TAN611_4700).
UDP-N-acetyl-alpha-D-glucosamine <=> UDP-N-acetyl-D-mannosamine (R00420, EC 5.1.3.14). Catalysed by UDP-N-acetylglucosamine 2-epimerase (non-hydrolysing): rffE (TAN611_0126).
N-Acetyl-D-glucosamine 6-phosphate => D-Glucosamine 6-phosphate. N-Acetyl-D-glucosamine 6-phosphate + H2O <=> D-Glucosamine 6-phosphate + Acetate (R02059, EC 3.5.1.25). Catalysed by N-acetylglucosamine-6-phosphate deacetylase: nagA (TAN611_1211).
N-Acetyl-D-glucosamine => N-Acetyl-D-glucosamine 6-phosphate. Protein N(pi)-phospho-L-histidine + N-Acetyl-D-glucosamine <=> Protein histidine + N-Acetyl-D-glucosamine 6-phosphate (R05199, EC 2.7.1.193). Catalysed by sugar PTS system EIIA component: crr (TAN611_3433); N-acetylglucosamine PTS system EIICBA or EIICB component: nagE (TAN611_1213).
Chitobiose => N-Acetyl-D-glucosamine. Chitobiose + H2O <=> 2 N-Acetyl-D-glucosamine (R00022, EC 3.2.1.52). Catalysed by beta-N-acetylhexosaminidase: nagZ (TAN611_2004); hexosaminidase: TAN611_0523, chb (TAN611_1217).
N-Acetylmuramic acid 6-phosphate <=> N-Acetyl-D-glucosamine 6-phosphate. (R)-Lactate + N-Acetyl-D-glucosamine 6-phosphate <=> N-Acetylmuramic acid 6-phosphate + H2O (R08555, EC 4.2.1.126). Catalysed by N-acetylmuramic acid 6-phosphate etherase: yfeU (TAN611_3623).
N-Acetylmuramate => N-Acetylmuramic acid 6-phosphate. N-Acetylmuramate + Protein N(pi)-phospho-L-histidine <=> N-Acetylmuramic acid 6-phosphate + Protein histidine (R08559, EC 2.7.1.192). Catalysed by sugar PTS system EIIA component: crr.
alpha-D-Glucose 6-phosphate <=> beta-D-Fructose 6-phosphate (R02740, EC 5.3.1.9). Catalysed by glucose-6-phosphate isomerase: pgi (TAN611_4406).
alpha-D-Glucose 6-phosphate <=> D-Fructose 6-phosphate (R13199, EC 5.3.1.9). Catalysed by glucose-6-phosphate isomerase: pgi.
D-Glucose 1-phosphate => dTDP-glucose. dTTP + D-Glucose 1-phosphate <=> Diphosphate + dTDP-glucose (R02328, EC 2.7.7.24). Catalysed by glucose-1-phosphate thymidylyltransferase: rffH (TAN611_1616).
1,4-beta-D-Xylan => D-Xylose. D-Xylose + 1,4-beta-D-Xylan <=> 1,4-beta-D-Xylan + H2O (R01433, EC 3.2.1.37). Catalysed by xylan 1,4-beta-xylosidase: xynB (TAN611_3562).
D-Mannose => D-Mannose 6-phosphate. Protein N(pi)-phospho-L-histidine + D-Mannose <=> Protein histidine + D-Mannose 6-phosphate (R02630, EC 2.7.1.191). Catalysed by mannose PTS system EIIAB component: manX (TAN611_2811); mannose PTS system EIIC component: manY (TAN611_2812); mannose PTS system EIID component: manZ (TAN611_2813).
D-Fructose => D-Fructose 6-phosphate. ATP + D-Fructose <=> ADP + D-Fructose 6-phosphate (R00760, EC 2.7.1.4). Catalysed by fructokinase: mak (TAN611_1035), scrK (TAN611_4148).
D-Glucose => alpha-D-Glucose 6-phosphate. Protein N(pi)-phospho-L-histidine + D-Glucose <=> Protein histidine + alpha-D-Glucose 6-phosphate (R02738, EC 2.7.1.199). Catalysed by sugar PTS system EIIA component: crr; glucose PTS system EIICB or EIICBA component: ptsG (TAN611_1994); maltose/glucose PTS system EIICB component: malX (TAN611_2553); glucose PTS system EIICBA or EIICB component: ptsG (TAN611_1158).
N-Acetyl-D-galactosamine => N-Acetyl-D-galactosamine 6-phosphate. N-Acetyl-D-galactosamine + Protein N(pi)-phospho-L-histidine <=> N-Acetyl-D-galactosamine 6-phosphate + Protein histidine (R08366, EC 2.7.1.-). Catalysed by N-acetylgalactosamine PTS system EIIB component: agaV (TAN611_2762); N-acetylgalactosamine PTS system EIID component: agaD (TAN611_2760).

Modules complete in this genome
UDP-Glc biosynthesis, Glc => UDP-Glc (M00549)
UDP-Gal biosynthesis, Gal => UDP-Gal (M00554)
UDP-GlcNAc biosynthesis, prokaryotes, Fru-6P => UDP-GlcNAc (M00909)
UDP-MurNAc biosynthesis, Fru-6P => UDP-MurNAc (M00995)
UDP-GlcA/GalA biosynthesis, UDP-Glc => UDP-GlcA => UDP-GalA (M00999)
UDP-Galf biosynthesis, UDP-Glc => UDP-Galf (M01004)
